One subsystem of iCN718 strain model 405416.6, a genome-scale metabolic model of Acinetobacter baumannii strain 405416.6: 9 reactions and 15 genes.

- Dodecanoyl-ACP + FADH2 + O2 ⇌ Acyl carrier protein + Beta hydroxy dodecanoic acid + FAD in the cytosol. TAM2, encoded by ABAYE2014.
- Dodecanoyl-ACP + O2 + Rubredoxin reduced ⇌ Acyl carrier protein + Beta hydroxy dodecanoic acid + Rubredoxin oxidized in the cytosol. TAM1, encoded by ABAYE2014.
- O2 + Rubredoxin reduced + Tetradecanoyl-ACP ⇌ Acyl carrier protein + Beta hydroxy tetradecanoic acid + Rubredoxin oxidized in the cytosol. TAM3, encoded by ABAYE2014.
- FADH2 + O2 + Tetradecanoyl-ACP ⇌ Acyl carrier protein + Beta hydroxy tetradecanoic acid + FAD in the cytosol. TAM4, encoded by ABAYE2014.
- NADH + 2 Rubredoxin oxidized ⇌ H+ + NAD+ + 2 Rubredoxin reduced in the cytosol. Rubredoxin oxidoreductase, encoded by (ABAYE1067 or ABAYE2799) or ABAYE2843.
- Alkane + O2 + Rubredoxin reduced ⇌ Primary alcohol + Rubredoxin oxidized in the cytosol. TAM5, encoded by ABAYE2014.
- NAD+ + Primary alcohol ⇌ Aldehyde + NADH in the cytosol. ALCDHYD, encoded by ABAYE0763 or ABAYE1463 or ABAYE1522 or ABAYE1861 or p2ABAYE0004 or p3ABAYE0020 or p3ABAYE0024.
- Aldehyde + NAD+ ⇌ 0.041 Beta hydroxy dodecanoic acid + 0.015 Decanoic acid + 0.048 Dodecanoic acid + 0.017 Heptadecanoic acid + 0.016 Heptadecenoic acid + 0.281 Hexadecanoic acid + 0.192 Hexadecenoic acid + NADH + 0.008 Octadecanoic acid + 0.375 Octadecenoic acid + 0.003 Pentadecanoic acid + 0.003 Tetradecanoic acid in the cytosol. ALDDHYD, encoded by ABAYE1028 or ABAYE1460 or ABAYE2333 or ABAYE2837.
- NADPH + Rubredoxin oxidized ⇌ H+ + NADP+ + Rubredoxin reduced in the cytosol. FDR, encoded by ABAYE2843.

Genes: ABAYE1067, ABAYE2799, ABAYE2843, ABAYE2014, ABAYE0763, ABAYE1463, ABAYE1522, ABAYE1861, p2ABAYE0004, p3ABAYE0020, p3ABAYE0024, ABAYE1028, ABAYE1460, ABAYE2333, ABAYE2837

Subsystem: Fatty acid metabolism